One subsystem of 35703.153 (emmamglass/ProbioticsAndWomensHealth), a genome-scale metabolic model of Citrobacter amalonaticus: 92 reactions and 136 genes.
The model file names no subsystems; reactions are grouped by the subsystem or pathway that their identifiers have in BiGG, VMH, KEGG or MetaCyc, so a group may be only a fragment of its pathway.
Gene identifiers with a prefix, such as dsf:UWK_00157, appear to be sequence matches in KEGG and can belong to other species.

1. Adenylate Cyclase, Nucleus, EC 4.6.1.1
   ATP -> cAMP + PPi + H+  (cytosol)
   Genes: dsf:UWK_00157 or lep:Lepto7376_4199 or arp:NIES39_A07050 or sulr:B649_05835 or len:LEP3755_10520 or caf:AL524_03510 or sino:SS05631_c38770 or fri:FraEuI1c_6737 or lfs:HFV01_24045 or sur:STAUR_0316 or dfe:Dfer_0962 or lbo:LBWT_16550 or ter:Tery_3412 or bof:FQV39_14950 or rpon:G3256_12385 or tpx:Turpa_1984 or rhl:LPU83_pLPU83d0820 or oac:Oscil6304_5106

2. Adenosine 3',5'-Phosphate 5'-Nucleotidohydrolase, Nucleus, EC 3.1.4.17, 3.1.4.53
   H2O + cAMP -> AMP + H+  (cytosol)
   Genes: eio:H9L01_08020 or caf:AL524_23135 or rfs:C1I64_15250

3. Guanylate Cyclase, Nucleus, EC 4.6.1.1, 4.6.1.2
   GTP -> cGMP + PPi + H+  (cytosol)
   Genes: dsf:UWK_00157 or lep:Lepto7376_4199 or arp:NIES39_A07050 or sulr:B649_05835 or len:LEP3755_10520 or caf:AL524_03510 or sino:SS05631_c38770 or fri:FraEuI1c_6737 or lfs:HFV01_24045 or sur:STAUR_0316 or dfe:Dfer_0962 or lbo:LBWT_16550 or ter:Tery_3412 or bof:FQV39_14950 or rpon:G3256_12385 or tpx:Turpa_1984 or rhl:LPU83_pLPU83d0820 or oac:Oscil6304_5106

4. Sulfate Adenylyltransferase, EC 2.7.7.4
   APS + PPi -> Sulfate + ATP  (cytosol)
   Genes: rpe:RPE_1761 or bju:BJ6T_83700 or alus:STSP2_00020 or mtea:DK419_27425 or caf:AL524_08015 or cama:F384_14980 or mno:Mnod_1799 or actp:B6G06_02445 or rop:ROP_09870 or sno:Snov_3279

5. Adenylylsulfate Kinase, EC 2.7.1.25
   ATP + APS <-> 3-phosphoadenylylsulfate + ADP + H+  (cytosol)
   Genes: rpe:RPE_1761 or bju:BJ6T_83700 or alus:STSP2_00020 or caf:AL524_08020 or rop:ROP_09870 or sno:Snov_3279

6. 2'-Deoxyguanosine 5'-diphosphate:oxidized-thioredoxin, EC 1.17.4.1
   GDP + trdrd <-> dGDP + H2O + trdox  (cytosol)
   Genes: caf:AL524_08510 or jpo:G7058_09485 or caf:AL524_08505 or caf:AL524_10915 or mmc:Mmcs_1085 or caf:AL524_10920

7. dATP:pyruvate O2-phosphotransferase, EC 2.7.1.40
   Phosphoenolpyruvate + H+ + dGDP <-> Pyruvate + dGTP  (cytosol)
   Genes: caf:AL524_13315 or caf:AL524_16045

8. GTP:pyruvate 2-O-phosphotransferase, EC 2.7.1.40
   GDP + Phosphoenolpyruvate + H+ <-> Pyruvate + GTP  (cytosol)
   Genes: caf:AL524_13315 or caf:AL524_16045

9. dATP:pyruvate 2-O-phosphotransferase, EC 2.7.1.40
   Phosphoenolpyruvate + H+ + dADP <-> dATP + Pyruvate  (cytosol)
   Genes: caf:AL524_13315 or caf:AL524_16045

10. Dadp Phosphotransferase, EC 2.7.4.6
   ATP + dADP <-> ADP + dATP  (cytosol)
   Genes: caf:AL524_09545

11. dGTP triphosphohydrolase, EC 3.1.5.1
   dGTP + H2O <-> Deoxyguanosine + H+ + Triphosphate  (cytosol)
   Genes: caf:AL524_21655

12. Dgdp Phosphotransferase, EC 2.7.4.6
   ATP + dGDP <-> ADP + dGTP  (cytosol)
   Genes: caf:AL524_09545

13. 2'-Deoxyguanosine 5'-triphosphate diphosphohydrolase, EC 3.6.1.-, 3.6.1.19
   H2O + dGTP -> PPi + 2 H+ + dGMP  (cytosol)
   Genes: caf:AL524_22740 or cst:CLOST_0588

14. 2'-Deoxyguanosine 5'-monophosphate phosphohydrolase, EC 3.1.3.5
   dGMP + H2O -> Phosphate + Deoxyguanosine  (cytosol)
   Genes: bih:BIP78_1623 or caf:AL524_10665 or caf:AL524_01115 or caf:AL524_20485 or caf:AL524_06870 or caf:AL524_09355 or nmk:CHR53_23625 or caf:AL524_08050 or grc:GI584_21575

15. Dgmp Phosphotransferase, EC 2.7.4.12, 2.7.4.8
   ATP + H+ + dGMP <-> ADP + dGDP  (cytosol)
   Genes: caf:AL524_02460

16. 2'-Deoxyadenosine 5'-diphosphate:oxidized-thioredoxin, EC 1.17.4.1
   ADP + trdrd <-> dADP + H2O + trdox  (cytosol)
   Genes: caf:AL524_08510 or jpo:G7058_09485 or caf:AL524_08505 or caf:AL524_10915 or mmc:Mmcs_1085 or caf:AL524_10920

17. Atp:Damp Phosphotransferase, EC 2.7.4.11, 2.7.4.3
   ATP + H+ + dAMP <-> ADP + dADP  (cytosol)
   Genes: caf:AL524_20515

18. 3.6.4.9-RXN, EC 3.6.1.15, 3.6.1.3, 3.6.1.5
   H2O + ATP -> ADP + Phosphate + H+  (cytosol)
   Genes: spyg:YGS_C2P0738 or tbh:Tbon_13210 or cmq:B840_02390 or spor:SporoP33_04265 or saf:SULAZ_1426 or ges:VT84_08615 or caf:AL524_07885 or gps:C427_1952 or hha:Hhal_2185 or caf:AL524_20470

19. Gtp Diphosphokinase, EC 2.7.6.5
   ATP + GTP <-> Guanosine 5'-triphosphate,3'-diphosphate + AMP + 2 H+  (cytosol)
   Genes: caf:AL524_07880 or caf:AL524_02470

20. Guanosine-5'-Triphosphate,3'-Diphosphate Pyrophosphatase, EC 3.6.1.11, 3.6.1.40
   H2O + Guanosine 5'-triphosphate,3'-diphosphate -> Guanosine 3',5'-bis(diphosphate) + Phosphate + H+  (cytosol)
   Genes: tid:Thein_0147 or caf:AL524_03385 or caf:AL524_09630 or cthi:THC_1650 or ney:NCS13_1_1282

21. Guanosine-3',5'-bis(diphosphate) 3'-pyrophosphohydrolase, EC 3.1.7.2
   H2O + Guanosine 3',5'-bis(diphosphate) -> PPi + GDP  (cytosol)
   Genes: caf:AL524_02470

22. 2',3'-Cyclic GMP 3'-nucleotidohydrolase, EC 3.1.4.16
   2',3'-Cyclic GMP + H2O <-> Gp + H+  (cytosol)
   Genes: caf:AL524_06020 or nmk:CHR53_23625 or grc:GI584_21575 or ova:OBV_40530

23. 3'-nucleotidase (GMP), EC 3.1.3.6
   H2O + Gp -> Phosphate + Guanosine  (cytosol)
   Genes: caf:AL524_06020 or nmk:CHR53_23625 or grc:GI584_21575 or ova:OBV_40530

24. ATP:guanosine 5'-phosphotransferase, EC 2.7.1.73
   ATP + Guanosine <-> ADP + H+ + GMP  (cytosol)
   Genes: caf:AL524_20500

25. 5'-AMP nucleotidase, EC 3.1.3.5
   H2O + GMP <-> Phosphate + Guanosine  (cytosol)
   Genes: bih:BIP78_1623 or caf:AL524_01115 or caf:AL524_20485 or caf:AL524_06870 or caf:AL524_09355 or nmk:CHR53_23625 or caf:AL524_08050 or grc:GI584_21575

26. Guanosine ribohydrolase, EC 3.2.2.1
   H2O + Guanosine <-> Guanine + beta-D-Ribofuranose  (cytosol)
   Genes: ppe:PEPE_0161 or maru:FIU81_09755 or cen:LH86_04505

27. Guanine Deaminase, EC 3.5.4.3
   Guanine + H2O + H+ -> NH3 + XAN  (cytosol)
   Genes: caf:AL524_10230 or caf:AL524_07105 or sgg:SGGBAA2069_c14430

28. Xanthine Dehydrogenase, EC 1.1.1.204, 1.17.1.4
   XAN + H2O + NAD <-> Urate + NADH + H+  (cytosol)
   Genes: caf:AL524_07180 or bsu:BSU32510 or caf:AL524_07185 or caf:AL524_07190

29. Urate,Nadh:Oxygen Oxidoreductase (5-Hydroxyisourate Forming), EC 1.14.13.113
   NADH + O2 + H+ + Urate -> 5-Hydroxyisourate + H2O + NAD  (cytosol)
   Genes: kgy:EHF36_08190

30. Hypoxanthine:Nad+ Oxidoreductase, EC 1.17.1.4
   HYXN + H2O + NAD <-> NADH + H+ + XAN  (cytosol)
   Genes: caf:AL524_07180 or bsu:BSU32510 or caf:AL524_07185 or caf:AL524_07190

31. Xanthosine:Orthophosphate Ribosyltransferase, EC 2.4.2.-, 2.4.2.1
   XAN + Ribose 1-phosphate -> Xanthosine + Phosphate  (cytosol)
   Genes: caf:AL524_21020 or apv:Apar_0977 or ols:Olsu_1422 or caf:AL524_10025 or caf:AL524_06920

32. RXN0-363, EC 3.2.2.1, 3.2.2.8
   H2O + Xanthosine <-> D-Ribose + XAN  (cytosol)
   Genes: ppe:PEPE_0161 or maru:FIU81_09755 or cen:LH86_04505

33. Xmp:Pyrophosphate Phosphoribosyltransferase, EC 2.4.2.22, 2.4.2.8
   PRPP + XAN -> PPi + H+ + XMP  (cytosol)
   Genes: caf:AL524_21320 or sfv:SFV_0116

34. Gmp Synthetase, EC 6.3.4.1, 6.3.5.2
   XMP + ATP + NH3 -> GMP + PPi + AMP + 3 H+  (cytosol)
   Genes: caf:AL524_09615 or caf:AL524_09950

35. Inosine-5'-Phosphate:Nadp+ Oxidoreductase (Aminating), EC 1.6.6.8, 1.7.1.7
   NADPH + 2 H+ + GMP -> NADP + NH3 + IMP  (cytosol)
   Genes: caf:AL524_21945

36. ADENYLOSUCCINATE-SYNTHASE-RXN, EC 6.3.4.4
   IMP + GTP + L-Aspartate -> GDP + Adenylosuccinate + Phosphate + 2 H+  (cytosol)
   Genes: caf:AL524_05905

37. 6-N-(1,2-dicarboxyethyl)AMP AMP-lyase, EC 4.3.2.2
   Adenylosuccinate <-> AMP + Fumarate  (cytosol)
   Genes: ahn:NCTC12129_01436 or caf:AL524_16670 or psts:E05_36400

38. 6-N-(1,2-Dicarboxyethyl)Amp Amp-Lyase, EC 4.3.2.2
   SAICAR <-> Fumarate + AICAR  (cytosol)
   Genes: ahn:NCTC12129_01436 or caf:AL524_16670 or psts:E05_36400

39. 10-Formyltetrahydrofolate:5'-phosphoribosyl-5-amino-4-, EC 2.1.2.3
   10-Formyltetrahydrofolate + AICAR <-> FAICAR + Tetrahydrofolate  (cytosol)
   Genes: caf:AL524_04820

40. Phosphoribosylglycinamide Formyltransferase, EC 2.1.2.2
   10-Formyltetrahydrofolate + GAR <-> H+ + Tetrahydrofolate + N-Formyl-GAR  (cytosol)
   Genes: caf:AL524_09640 or caf:AL524_13340

41. Phosphoribosylformylglycinamidine Synthase, EC 6.3.5.3
   N-Formyl-GAR + H2O + ATP + L-Glutamine -> 5'-Phosphoribosylformylglycinamidine + ADP + Phosphate + L-Glutamate + H+  (cytosol)
   Genes: caf:AL524_09345 or hco:LOKO_01542

42. Phosphoribosylformylglycinamidine Cyclo-Ligase, EC 6.3.3.1
   ATP + 5'-Phosphoribosylformylglycinamidine <-> ADP + Phosphate + H+ + AIR  (cytosol)
   Genes: caf:AL524_09645

43. 5-Amino-1-(5-Phospho-D-Ribosyl)Imidazole:Carbon-Dioxide Ligase (Adp-Forming), EC 6.3.4.18
   AIR + ATP + H2CO3 -> 5-phosphoribosyl-5-carboxyaminoimidazole + ADP + Phosphate + 2 H+  (cytosol)
   Genes: caf:AL524_20375

44. IMP 1,2-hydrolase (decyclizing), EC 2.1.2.3, 3.5.4.10
   FAICAR -> H2O + IMP  (cytosol)
   Genes: caf:AL524_04820

45. Inosine Kinase, EC 2.7.1.73
   ATP + Inosine <-> ADP + H+ + IMP  (cytosol)
   Genes: caf:AL524_20500

46. 5'-AMP nucleotidase, EC 3.1.3.5, 3.1.3.99
   H2O + IMP <-> Phosphate + Inosine  (cytosol)
   Genes: bih:BIP78_1623 or caf:AL524_01115 or caf:AL524_20485 or caf:AL524_06870 or caf:AL524_09355 or nmk:CHR53_23625 or caf:AL524_08050 or grc:GI584_21575

47. Inosinase, EC 3.2.2.1, 3.2.2.2
   H2O + Inosine <-> HYXN + beta-D-Ribofuranose  (cytosol)
   Genes: ppe:PEPE_0161 or maru:FIU81_09755 or cen:LH86_04505

48. Inosine:Phosphate Alpha-D-Ribosyltransferase, EC 2.4.2.1, 2.4.2.15
   HYXN + Ribose 1-phosphate -> Inosine + Phosphate  (cytosol)
   Genes: caf:AL524_21020 or apv:Apar_0977 or ols:Olsu_1422 or caf:AL524_06920

49. Adenosine Deaminase, EC 3.5.4.4
   H2O + H+ + Adenosine <-> NH3 + Inosine  (cytosol)
   Genes: caf:AL524_15710

50. Adenine aminohydrolase, EC 3.5.4.2
   H2O + H+ + Adenine <-> NH3 + HYXN  (cytosol)
   Genes: acin:CBP34_04590 or caf:AL524_02815

51. Deoxyinosine:orthophosphate ribosyltransferase, EC 2.4.2.1, 2.4.2.4
   HYXN + deoxyribose-1-phosphate -> Phosphate + Deoxyinosine  (cytosol)
   Genes: apv:Apar_0977 or ols:Olsu_1422 or caf:AL524_06920

52. Deoxyadenosine Aminohydrolase, EC 3.5.4.4
   H2O + H+ + Deoxyadenosine <-> Deoxyinosine + NH3  (cytosol)
   Genes: caf:AL524_15710

53. Hypoxanthine Phosphoribosyltransferase, EC 2.4.2.8
   PRPP + HYXN -> PPi + H+ + IMP  (cytosol)
   Genes: sfv:SFV_0116

54. IMP dehydrogenase, EC 1.1.1.205
   H2O + NAD + IMP <-> NADH + H+ + XMP  (cytosol)
   Genes: cag:Cagg_3391 or caf:AL524_09610 or cmb:CSW64_13695

55. GMP synthase, EC 6.3.5.2
   H2O + ATP + L-Glutamine + XMP -> PPi + AMP + L-Glutamate + 3 H+ + GMP  (cytosol)
   Genes: caf:AL524_09615 or caf:AL524_09950

56. Guanylate Kinase, EC 2.7.4.8
   ATP + H+ + GMP <-> ADP + GDP  (cytosol)
   Genes: caf:AL524_02460

57. Xanthosine 5'-Phosphate Phosphohydrolase, EC 3.1.3.5
   H2O + XMP -> Phosphate + Xanthosine  (cytosol)
   Genes: bih:BIP78_1623 or caf:AL524_01115 or caf:AL524_20485 or caf:AL524_06870 or caf:AL524_09355 or nmk:CHR53_23625 or caf:AL524_08050 or grc:GI584_21575

58. N-Ribosyladenine Ribohydrolase, EC 3.2.2.1, 3.2.2.7
   H2O + Adenosine <-> Adenine + beta-D-Ribofuranose  (cytosol)
   Genes: ppe:PEPE_0161 or maru:FIU81_09755 or cen:LH86_04505

59. Purine Nucleoside Phosphorylase, EC 2.4.2.1
   Adenosine + Phosphate <-> Adenine + Ribose 1-phosphate  (cytosol)
   Genes: caf:AL524_21020 or apv:Apar_0977 or ols:Olsu_1422 or caf:AL524_06920

60. ADENPRIBOSYLTRAN-RXN, EC 2.4.2.7, 2.4.2.8
   PRPP + Adenine -> PPi + AMP + H+  (cytosol)
   Genes: caf:AL524_20540 or sfv:SFV_0116 or syf:Synpcc7942_2454

61. Amp Phosphoribohydrolase, EC 3.2.2.4
   H2O + AMP <-> alpha-D-Ribose 5-phosphate + Adenine  (cytosol)
   Genes: mec:Q7C_2179 or caf:AL524_07820 or caf:AL524_12500

62. Deoxyadenosine:orthophosphate ribosyltransferase, EC 2.4.2.1
   Adenine + deoxyribose-1-phosphate -> Phosphate + Deoxyadenosine  (cytosol)
   Genes: apv:Apar_0977 or ols:Olsu_1422 or caf:AL524_06920

63. Purine Nucleoside Phosphorylase, EC 2.4.2.1, 2.4.2.15
   Guanine + Ribose 1-phosphate -> Guanosine + Phosphate  (cytosol)
   Genes: caf:AL524_21020 or apv:Apar_0977 or ols:Olsu_1422 or caf:AL524_06920

64. Diphosphate 5-Phospho-Alpha-D-Ribosyltransferase, EC 2.4.2.22, 2.4.2.7, 2.4.2.8
   PRPP + Guanine -> PPi + H+ + GMP  (cytosol)
   Genes: caf:AL524_20540 or caf:AL524_21320 or sfv:SFV_0116 or syf:Synpcc7942_2454

65. Deoxyguanosine:orthophosphate ribosyltransferase, EC 2.4.2.1, 2.4.2.4
   Guanine + deoxyribose-1-phosphate -> Phosphate + Deoxyguanosine  (cytosol)
   Genes: apv:Apar_0977 or ols:Olsu_1422 or caf:AL524_06920

66. 2',3'-Cyclic AMP 3'-nucleotidohydrolase, EC 3.1.4.16
   2',3'-Cyclic AMP + H2O <-> 3'-AMP + H+  (cytosol)
   Genes: caf:AL524_06020 or nmk:CHR53_23625 or grc:GI584_21575 or ova:OBV_40530

67. 3'-Adenosine monophosphate phosphohydrolase, EC 3.1.3.6
   H2O + 3'-AMP -> Phosphate + Adenosine  (cytosol)
   Genes: caf:AL524_06020 or nmk:CHR53_23625 or grc:GI584_21575 or ova:OBV_40530

68. APS:ATP adenylyltransferase, EC 2.7.7.53
   ATP + APS -> AppppA + Sulfate + H+  (cytosol)
   Genes: pho:PH1001

69. Bis(5'-Nucleosyl)-Tetraphosphatase (Symmetrical), EC 3.6.1.41
   H2O + AppppA <-> 2 ADP  (cytosol)
   Genes: caf:AL524_22200 or icp:ICMP_321 or htl:HPTL_0733

70. P1,P4-Bis(5'-Adenosyl)-Tetraphosphate Adenylohydrolase, EC 3.6.1.17, 3.6.1.61
   H2O + AppppA <-> ATP + AMP + H+  (cytosol)
   Genes: lle:AYR59_03315 or mhd:Marky_0630

71. ADP:ATP adenylyltransferase, EC 2.7.7.53
   ATP + ADP -> Phosphate + H+ + AppppA  (cytosol)
   Genes: pho:PH1001

72. 5'-Nucleotidase, EC 3.1.3.5
   H2O + AMP -> Phosphate + Adenosine  (cytosol)
   Genes: bih:BIP78_1623 or caf:AL524_01115 or caf:AL524_20485 or caf:AL524_06870 or caf:AL524_09355 or nmk:CHR53_23625 or caf:AL524_08050 or grc:GI584_21575

73. 2'-Deoxyadenosine 5'-monophosphate phosphohydrolase, EC 3.1.3.5
   dAMP + H2O -> Deoxyadenosine + Phosphate  (cytosol)
   Genes: bih:BIP78_1623 or caf:AL524_10665 or caf:AL524_01115 or caf:AL524_20485 or caf:AL524_06870 or caf:AL524_09355 or nmk:CHR53_23625 or caf:AL524_08050 or grc:GI584_21575

74. 1-(5'-Phosphoribosyl)-5-Amino-4-Imidazolecarboxamide:Pyrophosphate Phosphoribosyltransferase, EC 2.4.2.7
   5-Amino-4-imidazolecarboxyamide + PRPP -> AICAR + PPi + H+  (cytosol)
   Genes: caf:AL524_20540 or syf:Synpcc7942_2454

75. P1,P4-Bis(5'-nucleosyl)-tetraphosphate nucleotidohydrolase, EC 3.6.1.17
   XppppX + H2O -> XTP + H+ + XMP  (cytosol)
   Genes: lle:AYR59_03315

76. XTP pyrophosphohydrolase, EC 3.6.1.-, 3.6.1.19, 3.6.1.66
   XTP + H2O -> PPi + 2 H+ + XMP  (cytosol)
   Genes: caf:AL524_22740 or cst:CLOST_0588

77. Bis(5'-Nucleosyl)-Tetraphosphatase (Asymmetrical), EC 3.6.1.17
   GppppG + H2O -> GTP + H+ + GMP  (cytosol)
   Genes: lle:AYR59_03315

78. ATP:carbamate phosphotransferase, EC 2.7.2.2
   ADP + 2 H+ + Carbamoylphosphate -> ATP + CO2 + NH3  (cytosol)
   Genes: caf:AL524_22610 or carc:NY10_818 or caf:AL524_07150 or caf:AL524_06285

79. Glutamine Ribosylpyrophosphate 5-Phosphate Amidotransferase, EC 2.4.2.14
   H2O + L-Glutamine + PRPP -> 5-Phosphoribosylamine + PPi + L-Glutamate + H+  (cytosol)
   Genes: caf:AL524_10555 or mol:YLM1_0968

80. Phosphoribosylglycinamide Synthetase, EC 6.3.4.13
   ATP + Glycine + 5-Phosphoribosylamine -> ADP + Phosphate + H+ + GAR  (cytosol)
   Genes: caf:AL524_04815

81. Adp-Ribose Pyrophosphatase, EC 3.6.1.-, 3.6.1.13, 3.6.1.21
   ADPribose + H2O -> AMP + 2 H+ + ribose-5-phosphate  (cytosol)
   Genes: caf:AL524_23145 or caf:AL524_01105 or rle:RL1593

82. ATP:IDP phosphotransferase, EC 2.7.4.6
   ATP + IDP <-> ADP + ITP  (cytosol)
   Genes: caf:AL524_09545

83. Inosine 5'-triphosphate pyrophosphohydrolase, EC 3.6.1.-, 3.6.1.19, 3.6.1.8
   H2O + ITP -> PPi + 2 H+ + IMP  (cytosol)
   Genes: caf:AL524_22740 or cst:CLOST_0588 or caf:AL524_07885

84. ATP:ADP phosphatransferase
   ->
   Genes: caf:AL524_09545 Closed in the default model.

85. Gdp Phosphotransferase, EC 2.7.4.6
   ATP + GDP <-> ADP + GTP  (cytosol)
   Genes: caf:AL524_09545

86. Atp:Didp Phosphotransferase, EC 2.7.4.6
   dIDP + ATP <-> dITP + ADP  (cytosol)
   Genes: caf:AL524_09545

87. 2'-Deoxyinosine-5'-triphosphate pyrophosphohydrolase, EC 3.6.1.-, 3.6.1.19
   H2O + dITP -> dIMP + PPi + 2 H+  (cytosol)
   Genes: caf:AL524_22740 or cst:CLOST_0588

88. GTP diphosphohydrolase (diphosphate-forming), EC 3.6.1.19, 3.6.1.8
   H2O + GTP -> PPi + 2 H+ + GMP  (cytosol)
   Genes: caf:AL524_22740 or cst:CLOST_0588 or caf:AL524_07885

89. Adenylokinase, EC 2.7.4.3
   ATP + AMP + H+ <-> 2 ADP  (cytosol)
   Genes: caf:AL524_20515

90. 5-carboxyamino-1-(5-phospho-D-ribosyl)imidazole carboxymutase, EC 5.4.99.18
   5'-Phosphoribosyl-4-carboxy-5-aminoimidazole -> H+ + 5-phosphoribosyl-5-carboxyaminoimidazole  (cytosol)
   Genes: caf:AL524_20370

91. Phosphoribosylaminoimidazole-Succinocarboxamide Synthetase, EC 6.3.2.6
   ATP + L-Aspartate + 5'-Phosphoribosyl-4-carboxy-5-aminoimidazole -> ADP + Phosphate + 2 H+ + SAICAR  (cytosol)
   Genes: caf:AL524_09725

92. ATP Pyrophosphatase, EC 3.6.1.8
   H2O + ATP -> PPi + AMP + 2 H+  (cytosol)
   Genes: caf:AL524_07885

Genes: dsf:UWK_00157, lep:Lepto7376_4199, arp:NIES39_A07050, sulr:B649_05835, len:LEP3755_10520, caf:AL524_03510, sino:SS05631_c38770, fri:FraEuI1c_6737, lfs:HFV01_24045, sur:STAUR_0316, dfe:Dfer_0962, lbo:LBWT_16550, ter:Tery_3412, bof:FQV39_14950, rpon:G3256_12385, tpx:Turpa_1984, rhl:LPU83_pLPU83d0820, oac:Oscil6304_5106, caf:AL524_09345, hco:LOKO_01542, caf:AL524_05905, caf:AL524_09615, caf:AL524_09950, rpe:RPE_1761, bju:BJ6T_83700, alus:STSP2_00020, mtea:DK419_27425, caf:AL524_08015, cama:F384_14980, mno:Mnod_1799, actp:B6G06_02445, rop:ROP_09870, sno:Snov_3279, caf:AL524_08020, caf:AL524_07180, bsu:BSU32510, caf:AL524_07185, caf:AL524_07190, caf:AL524_10230, caf:AL524_07105, sgg:SGGBAA2069_c14430, caf:AL524_08510, jpo:G7058_09485, caf:AL524_08505, caf:AL524_10915, mmc:Mmcs_1085, caf:AL524_10920, caf:AL524_21020, apv:Apar_0977, ols:Olsu_1422, caf:AL524_06920, caf:AL524_10025, caf:AL524_04820, spyg:YGS_C2P0738, tbh:Tbon_13210, cmq:B840_02390, spor:SporoP33_04265, saf:SULAZ_1426, ges:VT84_08615, caf:AL524_07885, gps:C427_1952, hha:Hhal_2185, caf:AL524_20470, caf:AL524_07880, caf:AL524_02470, caf:AL524_06020, nmk:CHR53_23625, grc:GI584_21575, ova:OBV_40530, caf:AL524_21655, kgy:EHF36_08190, caf:AL524_20500, ppe:PEPE_0161, maru:FIU81_09755, cen:LH86_04505, ahn:NCTC12129_01436, caf:AL524_16670, psts:E05_36400, caf:AL524_13315, caf:AL524_16045, pho:PH1001, tid:Thein_0147, caf:AL524_03385, caf:AL524_09630, cthi:THC_1650, ney:NCS13_1_1282, bih:BIP78_1623, caf:AL524_01115, caf:AL524_20485, caf:AL524_06870, caf:AL524_09355, caf:AL524_08050, caf:AL524_10665, caf:AL524_20540, sfv:SFV_0116, syf:Synpcc7942_2454, caf:AL524_21320, caf:AL524_21945, caf:AL524_22200, icp:ICMP_321, htl:HPTL_0733, lle:AYR59_03315, mhd:Marky_0630, acin:CBP34_04590, caf:AL524_02815, cag:Cagg_3391, caf:AL524_09610, cmb:CSW64_13695, caf:AL524_22610, carc:NY10_818, caf:AL524_07150, caf:AL524_06285, caf:AL524_10555, mol:YLM1_0968, mec:Q7C_2179, caf:AL524_07820, caf:AL524_12500, caf:AL524_09640, caf:AL524_13340, caf:AL524_15710, caf:AL524_04815, caf:AL524_23145, caf:AL524_01105, rle:RL1593, eio:H9L01_08020, caf:AL524_23135, rfs:C1I64_15250, caf:AL524_20375, caf:AL524_09545, caf:AL524_09645, caf:AL524_22740, cst:CLOST_0588, caf:AL524_20515, caf:AL524_20370, caf:AL524_09725, caf:AL524_02460

Subsystem: Purine metabolism